Microbial metabolism in diverse environments - Microbacterium resistens (part 1 of 2)
KEGG pathway mrn01120
Organism: Microbacterium resistens (Prokaryotes > Bacteria > Actinomycetota > Microbacterium)
The steps and any description are KEGG's general ones. This genome's genes are matched to them by orthology.
Class: Pathway map

[Pentose phosphate pathway (Pentose phosphate cycle) (module M00004, complete in this genome)]
1) beta-D-Glucose 6-phosphate <=> D-Glucono-1,5-lactone 6-phosphate. beta-D-Glucose 6-phosphate + NADP+ <=> D-Glucono-1,5-lactone 6-phosphate + NADPH + H+ (R02736, EC 1.1.1.363, 1.1.1.49). Catalysed by glucose-6-phosphate 1-dehydrogenase: zwf (K8F61_03685). Alternatively: beta-D-Glucose 6-phosphate + NAD+ <=> D-Glucono-1,5-lactone 6-phosphate + NADH + H+ (R10907, EC 1.1.1.363). Catalysed by glucose-6-phosphate 1-dehydrogenase: zwf.
2) D-Glucono-1,5-lactone 6-phosphate <=> 6-Phospho-D-gluconate. D-Glucono-1,5-lactone 6-phosphate + H2O <=> 6-Phospho-D-gluconate (R02035, EC 3.1.1.31). Catalysed by 6-phosphogluconolactonase: pgl (K8F61_03675).
3) 6-Phospho-D-gluconate <=> D-Ribulose 5-phosphate. 6-Phospho-D-gluconate + NADP+ <=> D-Ribulose 5-phosphate + CO2 + NADPH + H+ (R01528, EC 1.1.1.44). Catalysed by 6-phosphogluconate dehydrogenase: gndA (K8F61_00760), gnd (K8F61_06735). Alternatively: 6-Phospho-D-gluconate + NAD+ <=> D-Ribulose 5-phosphate + CO2 + NADH + H+ (R10221, EC 1.1.1.343). Catalysed by 6-phosphogluconate dehydrogenase: gndA, gnd.
4) D-Ribulose 5-phosphate <=> D-Xylulose 5-phosphate (R01529, EC 5.1.3.1). Catalysed by ribulose-phosphate 3-epimerase: rpe (K8F61_04325).
5) From the product of step 3: D-Ribulose 5-phosphate <=> D-Ribose 5-phosphate. D-Ribose 5-phosphate <=> D-Ribulose 5-phosphate (R01056, EC 5.3.1.6). Catalysed by ribose 5-phosphate isomerase B: K8F61_05545.
6) D-Ribose 5-phosphate + D-Xylulose 5-phosphate <=> Sedoheptulose 7-phosphate + D-Glyceraldehyde 3-phosphate. Sedoheptulose 7-phosphate + D-Glyceraldehyde 3-phosphate <=> D-Ribose 5-phosphate + D-Xylulose 5-phosphate (R01641, EC 2.2.1.1). Catalysed by transketolase: tkt (K8F61_03700), K8F61_05575.
7) Sedoheptulose 7-phosphate + D-Glyceraldehyde 3-phosphate <=> D-Erythrose 4-phosphate + D-Fructose 6-phosphate (R08575, EC 2.2.1.2). Catalysed by transaldolase: tal (K8F61_03695).
8) D-Erythrose 4-phosphate + D-Xylulose 5-phosphate <=> D-Fructose 6-phosphate + D-Glyceraldehyde 3-phosphate. D-Fructose 6-phosphate + D-Glyceraldehyde 3-phosphate <=> D-Erythrose 4-phosphate + D-Xylulose 5-phosphate (R01067, EC 2.2.1.1). Catalysed by transketolase: tkt, K8F61_05575.
9) D-Fructose 6-phosphate <=> alpha-D-Glucose 6-phosphate. alpha-D-Glucose 6-phosphate <=> D-Fructose 6-phosphate (R13199, EC 5.3.1.9). Catalysed by glucose-6-phosphate isomerase: K8F61_03690.
10) alpha-D-Glucose 6-phosphate <=> beta-D-Glucose 6-phosphate (R02739, EC 5.3.1.9). Catalysed by glucose-6-phosphate isomerase: K8F61_03690.

[Methylcitrate cycle (module M00982, complete in this genome)]
1) Oxaloacetate + Propanoyl-CoA <=> 2-Methylcitrate. 2-Methylcitrate + CoA <=> Propanoyl-CoA + Oxaloacetate + H2O (R00931, EC 2.3.3.5). Catalysed by 2-methylcitrate synthase: K8F61_15695.
2) 2-Methylcitrate <=> 2-Methyl-trans-aconitate. Reaction R11263. No gene is listed for this step.
3) 2-Methyl-trans-aconitate <=> (Z)-But-2-ene-1,2,3-tricarboxylate. Reaction R11264. No gene is listed for this step.
Alternative to steps 2-3: 2-Methylcitrate <=> (Z)-But-2-ene-1,2,3-tricarboxylate. 2-Methylcitrate <=> (Z)-But-2-ene-1,2,3-tricarboxylate + H2O (R04424, EC 4.2.1.79). Catalysed by 2-methylcitrate dehydratase: K8F61_15685.
4) (Z)-But-2-ene-1,2,3-tricarboxylate <=> (2S,3R)-3-Hydroxybutane-1,2,3-tricarboxylate. (2S,3R)-3-Hydroxybutane-1,2,3-tricarboxylate <=> (Z)-But-2-ene-1,2,3-tricarboxylate + H2O (R04425, EC 4.2.1.99). Catalysed by aconitate hydratase A / 2-methylisocitrate dehydratase: K8F61_04700.
5) (2S,3R)-3-Hydroxybutane-1,2,3-tricarboxylate <=> Succinate. (2S,3R)-3-Hydroxybutane-1,2,3-tricarboxylate <=> Pyruvate + Succinate (R00409, EC 4.1.3.30). Catalysed by isocitrate/methylisocitrate lyase: aceA (K8F61_09170); methylisocitrate lyase: prpB (K8F61_15690).
6) Succinate <=> Fumarate. Quinone + Succinate <=> Hydroquinone + Fumarate (R02164, EC 1.3.5.1). Catalysed by succinate dehydrogenase flavoprotein subunit: sdhA (K8F61_08270), K8F61_08440; succinate dehydrogenase iron-sulfur subunit: K8F61_08275; succinate dehydrogenase cytochrome b subunit: sdhC (K8F61_08260); succinate dehydrogenase membrane anchor subunit: K8F61_08265.
7) Fumarate <=> (S)-Malate. (S)-Malate <=> Fumarate + H2O (R01082, EC 4.2.1.2). Catalysed by fumarate hydratase, class II: K8F61_01005.
8) (S)-Malate <=> Oxaloacetate. (S)-Malate + NAD+ <=> Oxaloacetate + NADH + H+ (R00342, EC 1.1.1.37). Catalysed by malate dehydrogenase: K8F61_11330. Alternatively: (S)-Malate + Quinone <=> Oxaloacetate + Hydroquinone (R00361, EC 1.1.5.4). Catalysed by malate dehydrogenase (quinone): K8F61_18375.

[Phosphate acetyltransferase-acetate kinase pathway, acetyl-CoA => acetate (module M00579, complete in this genome)]
1) Acetyl-CoA <=> Acetyl phosphate. Acetyl-CoA + Orthophosphate <=> CoA + Acetyl phosphate (R00230, EC 2.3.1.8). Catalysed by phosphate acetyltransferase: pta (K8F61_04625).
2) Acetyl phosphate <=> Acetate. ATP + Acetate <=> ADP + Acetyl phosphate (R00315, EC 2.7.2.1). Catalysed by acetate kinase: K8F61_04620.

[Reductive pentose phosphate cycle (Calvin cycle) (module M00165, partly present)]
1) CO2 + D-Ribulose 1,5-bisphosphate <=> 3-Phospho-D-glycerate. Reaction R00024. No gene is listed for this step.
2) 3-Phospho-D-glycerate <=> 3-Phospho-D-glyceroyl phosphate. ATP + 3-Phospho-D-glycerate <=> ADP + 3-Phospho-D-glyceroyl phosphate (R01512, EC 2.7.2.3). Catalysed by phosphoglycerate kinase: K8F61_02795.
3) 3-Phospho-D-glyceroyl phosphate <=> D-Glyceraldehyde 3-phosphate. D-Glyceraldehyde 3-phosphate + Orthophosphate + NAD+ <=> 3-Phospho-D-glyceroyl phosphate + NADH + H+ (R01061, EC 1.2.1.12). Catalysed by glyceraldehyde 3-phosphate dehydrogenase (phosphorylating): gap (K8F61_02790), K8F61_08400.
4) D-Glyceraldehyde 3-phosphate <=> Glycerone phosphate (R01015, EC 5.3.1.1). Catalysed by triosephosphate isomerase (TIM): tpiA (K8F61_02800).
5) D-Glyceraldehyde 3-phosphate + Glycerone phosphate <=> D-Fructose 1,6-bisphosphate. D-Fructose 1,6-bisphosphate <=> Glycerone phosphate + D-Glyceraldehyde 3-phosphate (R01068, EC 4.1.2.13). Catalysed by fructose-bisphosphate aldolase, class II: fbaA (K8F61_01065), K8F61_12860.
6) D-Fructose 1,6-bisphosphate <=> D-Fructose 6-phosphate. D-Fructose 1,6-bisphosphate + H2O <=> D-Fructose 6-phosphate + Orthophosphate (R00762, EC 3.1.3.11). Catalysed by fructose-1,6-bisphosphatase II: glpX (K8F61_01070).
7) D-Fructose 6-phosphate + D-Glyceraldehyde 3-phosphate <=> D-Erythrose 4-phosphate + D-Xylulose 5-phosphate. Reaction R01067 (tkt, K8F61_05575), as in step 8 of module M00004.
8) D-Erythrose 4-phosphate + Glycerone phosphate <=> Sedoheptulose 1,7-bisphosphate. Sedoheptulose 1,7-bisphosphate <=> Glycerone phosphate + D-Erythrose 4-phosphate (R01829, EC 4.1.2.13). Catalysed by fructose-bisphosphate aldolase, class II: fbaA, K8F61_12860.
9) From the product of step 7: D-Erythrose 4-phosphate + D-Fructose 6-phosphate <=> Sedoheptulose 7-phosphate + D-Glyceraldehyde 3-phosphate. Reaction R08575 (tal), as in step 7 of module M00004.
10) From the product of step 8: Sedoheptulose 1,7-bisphosphate <=> Sedoheptulose 7-phosphate. Reaction R01845. No gene is listed for this step.
11) Sedoheptulose 7-phosphate + D-Glyceraldehyde 3-phosphate <=> D-Ribose 5-phosphate + D-Xylulose 5-phosphate. Reaction R01641 (tkt, K8F61_05575), as in step 6 of module M00004.
12) D-Ribose 5-phosphate <=> D-Ribulose 5-phosphate. Reaction R01056 (K8F61_05545), as in step 5 of module M00004.
13) From the product of step 11: D-Xylulose 5-phosphate <=> D-Ribulose 5-phosphate. Reaction R01529 (rpe), as in step 4 of module M00004.
14) D-Ribulose 5-phosphate <=> D-Ribulose 1,5-bisphosphate. Reaction R01523. No gene is listed for this step.

[Reductive citrate cycle (Arnon-Buchanan cycle) (module M00173, partly present)]
1) Acetyl-CoA <=> Pyruvate. Reaction R01196 or R10866. No gene is listed for this step.
2) Pyruvate <=> Phosphoenolpyruvate. Reaction R00199 or R00206. No gene is listed for this step.
3) Phosphoenolpyruvate <=> Oxaloacetate. Orthophosphate + Oxaloacetate <=> H2O + Phosphoenolpyruvate + CO2 (R00345, EC 4.1.1.31). Catalysed by phosphoenolpyruvate carboxylase: K8F61_00805.
Alternative to steps 2-3: Pyruvate <=> Oxaloacetate. ATP + Pyruvate + HCO3- <=> ADP + Orthophosphate + Oxaloacetate (R00344, EC 6.4.1.1). Catalysed by pyruvate carboxylase: K8F61_02385.
4) Oxaloacetate <=> (S)-Malate. Reaction R00342 (K8F61_11330), as in step 8 of module M00982.
5) (S)-Malate <=> Fumarate. Reaction R01082 (K8F61_01005), as in step 7 of module M00982.
6) Fumarate <=> Succinate. Reaction R02164 (sdhA, K8F61_08440, K8F61_08275, sdhC, K8F61_08265), as in step 6 of module M00982.
7) Succinate <=> Succinyl-CoA. ATP + Succinate + CoA <=> ADP + Orthophosphate + Succinyl-CoA (R00405, EC 6.2.1.5). Catalysed by succinyl-CoA synthetase alpha subunit: sucD (K8F61_08940); succinyl-CoA synthetase beta subunit: sucC (K8F61_08945).
8) Succinyl-CoA <=> 2-Oxoglutarate. Reaction R01197. No gene is listed for this step.
9) 2-Oxoglutarate <=> Isocitrate. Isocitrate + NADP+ <=> 2-Oxoglutarate + CO2 + NADPH + H+ (R00267, EC 1.1.1.42). Catalysed by isocitrate dehydrogenase: K8F61_08865.
10) Isocitrate <=> cis-Aconitate. Isocitrate <=> cis-Aconitate + H2O (R01900, EC 4.2.1.3). Catalysed by aconitate hydratase A / 2-methylisocitrate dehydratase: K8F61_04700.
11) cis-Aconitate <=> Citrate. Citrate <=> cis-Aconitate + H2O (R01325, EC 4.2.1.3). Catalysed by aconitate hydratase A / 2-methylisocitrate dehydratase: K8F61_04700.
12) Citrate <=> (3S)-Citryl-CoA. Reaction R01322. No gene is listed for this step.
13) (3S)-Citryl-CoA <=> Oxaloacetate + Acetyl-CoA. Reaction R00354. No gene is listed for this step.

[Phenylacetate degradation, phenylaxetate => acetyl-CoA/succinyl-CoA (module M00878, partly present)]
1) Phenylacetic acid <=> Phenylacetyl-CoA. Reaction R02539. No gene is listed for this step.
2) Phenylacetyl-CoA <=> 2-(1,2-Epoxy-1,2-dihydrophenyl)acetyl-CoA. Phenylacetyl-CoA + Oxygen + NADPH + H+ <=> 2-(1,2-Epoxy-1,2-dihydrophenyl)acetyl-CoA + H2O + NADP+ (R09838, EC 1.14.13.149). Catalysed by ring-1,2-phenylacetyl-CoA epoxidase subunit PaaA: paaA (K8F61_09255); ring-1,2-phenylacetyl-CoA epoxidase subunit PaaB: paaB (K8F61_09250); ring-1,2-phenylacetyl-CoA epoxidase subunit PaaC: paaC (K8F61_09245); ring-1,2-phenylacetyl-CoA epoxidase subunit PaaD: paaJ (K8F61_09240); ring-1,2-phenylacetyl-CoA epoxidase subunit PaaE: paaK (K8F61_09235).
3) 2-(1,2-Epoxy-1,2-dihydrophenyl)acetyl-CoA <=> 2-Oxepin-2(3H)-ylideneacetyl-CoA (R09837, EC 5.3.3.18). Catalysed by 2-(1,2-epoxy-1,2-dihydrophenyl)acetyl-CoA isomerase: K8F61_09700.
4) 2-Oxepin-2(3H)-ylideneacetyl-CoA <=> 3-Oxo-5,6-dehydrosuberyl-CoA semialdehyde. 2-Oxepin-2(3H)-ylideneacetyl-CoA + H2O <=> 3-Oxo-5,6-dehydrosuberyl-CoA semialdehyde (R09836, EC 3.3.2.12). Catalysed by oxepin-CoA hydrolase / 3-oxo-5,6-dehydrosuberyl-CoA semialdehyde dehydrogenase: paaZ (K8F61_09265).
5) 3-Oxo-5,6-dehydrosuberyl-CoA semialdehyde <=> 3-Oxo-5,6-dehydrosuberyl-CoA. 3-Oxo-5,6-dehydrosuberyl-CoA semialdehyde + NADP+ + H2O <=> 3-Oxo-5,6-dehydrosuberyl-CoA + NADPH + H+ (R09820, EC 1.2.1.91). Catalysed by oxepin-CoA hydrolase / 3-oxo-5,6-dehydrosuberyl-CoA semialdehyde dehydrogenase: paaZ.
6) 3-Oxo-5,6-dehydrosuberyl-CoA <=> 5-Carboxy-2-pentenoyl-CoA. 3-Oxo-5,6-dehydrosuberyl-CoA + CoA <=> 5-Carboxy-2-pentenoyl-CoA + Acetyl-CoA (R09839, EC 2.3.1.223). Catalysed by 2-(1,2-epoxy-1,2-dihydrophenyl)acetyl-CoA isomerase: K8F61_09700.
7) 5-Carboxy-2-pentenoyl-CoA <=> (3S)-3-Hydroxyadipyl-CoA. 5-Carboxy-2-pentenoyl-CoA + H2O <=> (3S)-3-Hydroxyadipyl-CoA (R06942, EC 4.2.1.17). Catalysed by enoyl-CoA hydratase: K8F61_15725.
8) (3S)-3-Hydroxyadipyl-CoA <=> 3-Oxoadipyl-CoA. (3S)-3-Hydroxyadipyl-CoA + NAD+ <=> 3-Oxoadipyl-CoA + NADH + H+ (R06941, EC 1.1.1.157). Catalysed by 3-hydroxybutyryl-CoA dehydrogenase: K8F61_09270.
9) 3-Oxoadipyl-CoA <=> Succinyl-CoA. Succinyl-CoA + Acetyl-CoA <=> CoA + 3-Oxoadipyl-CoA (R00829, EC 2.3.1.16). Catalysed by acetyl-CoA acyltransferase: K8F61_15945, K8F61_04670, K8F61_15705.

[Semi-phosphorylative Entner-Doudoroff pathway, gluconate => glycerate-3P (module M00308, partly present)]
1) D-Gluconic acid <=> 2-Dehydro-3-deoxy-D-gluconate. Reaction R01538. No gene is listed for this step.
2) 2-Dehydro-3-deoxy-D-gluconate <=> 2-Dehydro-3-deoxy-6-phospho-D-gluconate. ATP + 2-Dehydro-3-deoxy-D-gluconate <=> ADP + 2-Dehydro-3-deoxy-6-phospho-D-gluconate (R01541, EC 2.7.1.45). Catalysed by 2-dehydro-3-deoxygluconokinase: K8F61_00190, K8F61_09895.
3) 2-Dehydro-3-deoxy-6-phospho-D-gluconate <=> D-Glyceraldehyde 3-phosphate + Pyruvate (R05605, EC 4.1.2.14). Catalysed by 2-dehydro-3-deoxyphosphogluconate aldolase / (4S)-4-hydroxy-2-oxoglutarate aldolase: K8F61_12670, K8F61_15330.
4) D-Glyceraldehyde 3-phosphate <=> 3-Phospho-D-glyceroyl phosphate. Reaction R01061 (gap, K8F61_08400), as in step 3 of module M00165.
5) 3-Phospho-D-glyceroyl phosphate <=> 3-Phospho-D-glycerate. Reaction R01512 (K8F61_02795), as in step 2 of module M00165.

[Assimilatory sulfate reduction, sulfate => H2S (module M00176, partly present)]
1) Sulfate <=> Adenylyl sulfate. ATP + Sulfate <=> Diphosphate + Adenylyl sulfate (R00529, EC 2.7.7.4). Catalysed by sulfate adenylyltransferase subunit 1: K8F61_14630; sulfate adenylyltransferase subunit 2: K8F61_14635.
2) Adenylyl sulfate <=> 3'-Phosphoadenylyl sulfate. Reaction R00509. No gene is listed for this step.
3) 3'-Phosphoadenylyl sulfate <=> Sulfite. Thioredoxin + 3'-Phosphoadenylyl sulfate <=> Thioredoxin disulfide + Sulfite + Adenosine 3',5'-bisphosphate (R02021, EC 1.8.4.8). Catalysed by phosphoadenosine phosphosulfate reductase: K8F61_14640.
4) Sulfite <=> Hydrogen sulfide. Hydrogen sulfide + 6 Oxidized ferredoxin + 3 H2O <=> Sulfite + 6 Reduced ferredoxin + 6 H+ (R00859, EC 1.8.7.1). Catalysed by sulfite reductase (ferredoxin): K8F61_14645.

[Further reactions]
Acetyl-CoA <=> Malonyl-CoA. ATP + Acetyl-CoA + HCO3- <=> ADP + Orthophosphate + Malonyl-CoA (R00742, EC 6.4.1.2). Catalysed by acetyl-CoA/propionyl-CoA/long-chain acyl-CoA carboxylase, biotin carboxylase, biotin carboxyl carrier protein: K8F61_08110, K8F61_11805.
3-Hydroxypropionyl-CoA <=> Propenoyl-CoA. 3-Hydroxypropionyl-CoA <=> Propenoyl-CoA + H2O (R03045, EC 4.2.1.17). Catalysed by enoyl-CoA hydratase: K8F61_15725.
Propanoyl-CoA <=> (S)-Methylmalonyl-CoA. ATP + Propanoyl-CoA + HCO3- <=> ADP + Orthophosphate + (S)-Methylmalonyl-CoA (R01859, EC 6.4.1.3). Catalysed by acetyl-CoA/propionyl-CoA/long-chain acyl-CoA carboxylase, biotin carboxylase, biotin carboxyl carrier protein: K8F61_08110, K8F61_11805; propionyl-CoA/long-chain acyl-CoA carboxylase carboxyl transferase subunit: K8F61_08070.
Crotonoyl-CoA <=> (S)-3-Hydroxybutanoyl-CoA. (S)-3-Hydroxybutanoyl-CoA <=> Crotonoyl-CoA + H2O (R03026, EC 4.2.1.17). Catalysed by enoyl-CoA hydratase: K8F61_15725.
Acetoacetyl-CoA <=> Acetyl-CoA. 2 Acetyl-CoA <=> CoA + Acetoacetyl-CoA (R00238, EC 2.3.1.16, 2.3.1.9). Catalysed by acetyl-CoA C-acetyltransferase: K8F61_06670, K8F61_15865, K8F61_15945; acetyl-CoA acyltransferase: K8F61_15945, K8F61_04670, K8F61_15705.
Oxaloacetate + Acetyl-CoA <=> Citrate. Citrate + CoA <=> Acetyl-CoA + H2O + Oxaloacetate (R00351, EC 2.3.3.1, 2.3.3.5). Catalysed by citrate synthase: K8F61_01335, K8F61_04690, K8F61_04695; 2-methylcitrate synthase: K8F61_15695.
Isocitrate <=> Oxalosuccinate. Isocitrate + NADP+ <=> Oxalosuccinate + NADPH + H+ (R01899, EC 1.1.1.42). Catalysed by isocitrate dehydrogenase: K8F61_08865.
Oxalosuccinate <=> 2-Oxoglutarate. Oxalosuccinate <=> 2-Oxoglutarate + CO2 (R00268, EC 1.1.1.42). Catalysed by isocitrate dehydrogenase: K8F61_08865.
2-Oxoglutarate <=> L-Glutamate. L-Glutamate + NADP+ + H2O <=> 2-Oxoglutarate + Ammonia + NADPH + H+ (R00248, EC 1.4.1.13, 1.4.1.4). Catalysed by glutamate dehydrogenase (NADP+): gdhA (K8F61_00800); glutamate synthase (NADPH) large chain: gltB (K8F61_04270); glutamate synthase (NADPH) small chain: K8F61_04265.
5-Aminopentanoate <=> 5-Oxopentanoate. 5-Aminopentanoate + 2-Oxoglutarate <=> 5-Oxopentanoate + L-Glutamate (R02274, EC 2.6.1.48). Catalysed by 4-aminobutyrate aminotransferase / (S)-3-amino-2-methylpropionate transaminase / 5-aminovalerate transaminase: gabT (K8F61_06320), gabT (K8F61_09140).
5-Oxopentanoate <=> Glutarate. 5-Oxopentanoate + NAD+ + H2O <=> Glutarate + NADH + H+ (R02401, EC 1.2.1.20). Catalysed by succinate-semialdehyde dehydrogenase / glutarate-semialdehyde dehydrogenase: K8F61_09115, K8F61_09120.
Glutaryl-CoA <=> Crotonoyl-CoA. Glutaryl-CoA + Electron-transferring flavoprotein <=> Crotonoyl-CoA + Reduced electron-transferring flavoprotein + CO2 (R02488, EC 1.3.8.6). Catalysed by glutaryl-CoA dehydrogenase: K8F61_06315, K8F61_08960.
L-Lysine <=> D-Lysine (R00460, EC 5.1.1.10). Catalysed by amino-acid racemase: K8F61_03635.
Glycine <=> L-Serine. 5,10-Methylenetetrahydrofolate + Glycine + H2O <=> Tetrahydrofolate + L-Serine (R00945, EC 2.1.2.1). Catalysed by glycine hydroxymethyltransferase: K8F61_08775.
D-Glycerate <=> 2-Phospho-D-glycerate. D-Glycerate + ATP <=> 2-Phospho-D-glycerate + ADP (R08572, EC 2.7.1.165). Catalysed by glycerate 2-kinase: K8F61_16355, K8F61_18235.
2-Phospho-D-glycerate <=> Phosphoenolpyruvate. 2-Phospho-D-glycerate <=> Phosphoenolpyruvate + H2O (R00658, EC 4.2.1.11). Catalysed by enolase 1/2/3: eno (K8F61_00870).
trans-Cinnamate <=> cis-3-(3-Carboxyethenyl)-3,5-cyclohexadiene-1,2-diol. trans-Cinnamate + Oxygen + NADH + H+ <=> cis-3-(3-Carboxyethenyl)-3,5-cyclohexadiene-1,2-diol + NAD+ (R06783, EC 1.14.12.19). Catalysed by 3-phenylpropionate/trans-cinnamate dioxygenase ferredoxin reductase component: K8F61_03175; 3-phenylpropionate/trans-cinnamate dioxygenase ferredoxin component: K8F61_03755.
trans-3-Hydroxycinnamate <=> trans-2,3-Dihydroxycinnamate. trans-3-Hydroxycinnamate + Oxygen + NADH + H+ <=> trans-2,3-Dihydroxycinnamate + H2O + NAD+ (R06787, EC 1.14.13.127). Catalysed by 3-(3-hydroxy-phenyl)propionate hydroxylase: K8F61_10975.
Acetate <=> Acetyl-CoA. ATP + Acetate + CoA <=> AMP + Diphosphate + Acetyl-CoA (R00235, EC 6.2.1.1). Catalysed by acetyl-CoA synthetase: K8F61_14000, acs (K8F61_18450).
10-Formyltetrahydrofolate <=> 5,10-Methenyltetrahydrofolate. 5,10-Methenyltetrahydrofolate + H2O <=> 10-Formyltetrahydrofolate + H+ (R01655, EC 3.5.4.9). Catalysed by methylenetetrahydrofolate dehydrogenase (NADP+) / methenyltetrahydrofolate cyclohydrolase: K8F61_08770.
5,10-Methenyltetrahydrofolate <=> 5,10-Methylenetetrahydrofolate. 5,10-Methylenetetrahydrofolate + NADP+ <=> 5,10-Methenyltetrahydrofolate + NADPH (R01220, EC 1.5.1.5). Catalysed by methylenetetrahydrofolate dehydrogenase (NADP+) / methenyltetrahydrofolate cyclohydrolase: K8F61_08770.
5,10-Methylenetetrahydrofolate <=> 5-Methyltetrahydrofolate. 5-Methyltetrahydrofolate + NAD+ <=> 5,10-Methylenetetrahydrofolate + NADH + H+ (R07168, EC 1.5.1.54). Catalysed by methylenetetrahydrofolate reductase (NADH): K8F61_01700.
(2R)-O-Phospho-3-sulfolactate <=> (2R)-3-Sulfolactate. (2R)-O-Phospho-3-sulfolactate + H2O <=> (2R)-3-Sulfolactate + Orthophosphate (R05789, EC 3.1.3.71). Catalysed by 2-phosphosulfolactate phosphatase: K8F61_04680.
(2R)-3-Sulfolactate <=> 3-Sulfopyruvate. (2R)-3-Sulfolactate + NAD+ <=> 3-Sulfopyruvate + NADH + H+ (R07136, EC 1.1.1.37). Catalysed by malate dehydrogenase: K8F61_11330.
D-Galactonate <=> 2-Dehydro-3-deoxy-D-galactonate. D-Galactonate <=> 2-Dehydro-3-deoxy-D-galactonate + H2O (R03033, EC 4.2.1.6). Catalysed by galactonate dehydratase: dgoD (K8F61_00750).
L-Aspartate <=> 4-Phospho-L-aspartate. ATP + L-Aspartate <=> ADP + 4-Phospho-L-aspartate (R00480, EC 2.7.2.4). Catalysed by aspartate kinase: K8F61_18355.
4-Phospho-L-aspartate <=> L-Aspartate 4-semialdehyde. L-Aspartate 4-semialdehyde + Orthophosphate + NADP+ <=> 4-Phospho-L-aspartate + NADPH + H+ (R02291, EC 1.2.1.11). Catalysed by aspartate-semialdehyde dehydrogenase: K8F61_18370.
2-Hydroxy-5-carboxymethylmuconate semialdehyde <=> 5-Carboxymethyl-2-hydroxymuconate. 2-Hydroxy-5-carboxymethylmuconate semialdehyde + NAD+ + H2O <=> 5-Carboxymethyl-2-hydroxymuconate + NADH + H+ (R04418, EC 1.2.1.60). Catalysed by 5-carboxymethyl-2-hydroxymuconic-semialdehyde dehydrogenase: hpaE (K8F61_08665).
Ascorbate <=> L-Ascorbate 6-phosphate. Protein N(pi)-phospho-L-histidine + Ascorbate <=> Protein histidine + L-Ascorbate 6-phosphate (R07671, EC 2.7.1.194). Catalysed by ascorbate PTS system EIIA or EIIAB component: K8F61_05585; ascorbate PTS system EIIB component: K8F61_05590; ascorbate PTS system EIIC component: K8F61_05595.
D-Galacturonate <=> D-Tagaturonate (R01983, EC 5.3.1.12). Catalysed by glucuronate isomerase: uxaC (K8F61_12300).
3-Oxopropanoate <=> Acetyl-CoA. 3-Oxopropanoate + CoA + NAD+ <=> Acetyl-CoA + CO2 + NADH + H+ (R00705, EC 1.2.1.18, 1.2.1.27). Catalysed by malonate-semialdehyde dehydrogenase (acetylating) / methylmalonate-semialdehyde dehydrogenase: K8F61_15395, K8F61_15710, K8F61_16245.
3-Oxopropanoate <=> Acetyl-CoA. 3-Oxopropanoate + CoA + NADP+ <=> Acetyl-CoA + CO2 + NADPH + H+ (R00706, EC 1.2.1.18). Catalysed by malonate-semialdehyde dehydrogenase (acetylating) / methylmalonate-semialdehyde dehydrogenase: K8F61_15395, K8F61_15710, K8F61_16245.
D-Fructose 6-phosphate <=> D-Fructose 1,6-bisphosphate. ATP + D-Fructose 6-phosphate <=> ADP + D-Fructose 1,6-bisphosphate (R00756, EC 2.7.1.11). Catalysed by ATP-dependent phosphofructokinase / diphosphate-dependent phosphofructokinase: K8F61_07100.
Acetaldehyde <=> Acetate. Acetaldehyde + NAD+ + H2O <=> Acetate + NADH + H+ (R00710, EC 1.2.1.3). Catalysed by aldehyde dehydrogenase (NAD+): K8F61_02860.
Acetaldehyde <=> Acetate. Acetaldehyde + NADP+ + H2O <=> Acetate + NADPH + H+ (R00711, EC 1.2.1.-). Catalysed by aldehyde dehydrogenase: K8F61_13770.
Glycolate <=> Glyoxylate. Glycolate + Oxygen <=> Glyoxylate + Hydrogen peroxide (R00475, EC 1.1.3.15). Catalysed by glycolate dehydrogenase FAD-linked subunit: K8F61_08820.
Glycolate <=> Glyoxylate. Glycolate + Acceptor <=> Glyoxylate + Reduced acceptor (R00476, EC 1.1.99.14). Catalysed by glycolate dehydrogenase FAD-linked subunit: K8F61_08820.
(S)-Malate <=> Glyoxylate. (S)-Malate + CoA <=> Acetyl-CoA + H2O + Glyoxylate (R00472, EC 2.3.3.9). Catalysed by malate synthase: aceB (K8F61_09175), K8F61_14955, aceB (K8F61_18205).
Pyruvate <=> Phosphoenolpyruvate. ATP + Pyruvate <=> ADP + Phosphoenolpyruvate (R00200, EC 2.7.1.40). Catalysed by pyruvate kinase: pyk (K8F61_04260).
Pyruvate <=> Acetyl-CoA. Pyruvate + CoA + NAD+ <=> Acetyl-CoA + CO2 + NADH + H+ (R00209, EC 1.2.1.104). Catalysed by pyruvate dehydrogenase E1 component: aceE (K8F61_05370), K8F61_09030, aceE (K8F61_18190); dihydrolipoyl dehydrogenase: lpdA (K8F61_02360), lpdA (K8F61_04805); pyruvate dehydrogenase E2 component (dihydrolipoyllysine-residue acetyltransferase): sucB (K8F61_04810).
Pyruvate + Succinate semialdehyde <=> 2,4-Dihydroxyhept-2-enedioate. Succinate semialdehyde + Pyruvate <=> 2,4-Dihydroxyhept-2-enedioate (R01647, EC 4.1.2.52). Catalysed by 4-hydroxy-2-oxoheptanedioate aldolase: K8F61_08680.
Succinate semialdehyde <=> Succinate. Succinate semialdehyde + NAD+ + H2O <=> Succinate + NADH + H+ (R00713, EC 1.2.1.16). Catalysed by succinate-semialdehyde dehydrogenase / glutarate-semialdehyde dehydrogenase: K8F61_09115, K8F61_09120.
Succinate semialdehyde <=> Succinate. Succinate semialdehyde + NADP+ + H2O <=> Succinate + NADPH + H+ (R00714, EC 1.2.1.16, 1.2.1.79). Catalysed by succinate-semialdehyde dehydrogenase / glutarate-semialdehyde dehydrogenase: K8F61_09115, K8F61_09120.
(S)-3-Hydroxybutanoyl-CoA <=> Acetoacetyl-CoA. (S)-3-Hydroxybutanoyl-CoA + NADP+ <=> Acetoacetyl-CoA + NADPH + H+ (R01976, EC 1.1.1.157). Catalysed by 3-hydroxybutyryl-CoA dehydrogenase: K8F61_09270.
Oxaloacetate <=> Phosphoenolpyruvate. GTP + Oxaloacetate <=> GDP + Phosphoenolpyruvate + CO2 (R00431, EC 4.1.1.32). Catalysed by phosphoenolpyruvate carboxykinase (GTP): K8F61_08380.
Oxaloacetate <=> Phosphoenolpyruvate. ITP + Oxaloacetate <=> IDP + Phosphoenolpyruvate + CO2 (R00726, EC 4.1.1.32). Catalysed by phosphoenolpyruvate carboxykinase (GTP): K8F61_08380.
L-Glutamate <=> L-Glutamine. 2 L-Glutamate + NADP+ <=> L-Glutamine + 2-Oxoglutarate + NADPH + H+ (R00114, EC 1.4.1.13). Catalysed by glutamate synthase (NADPH) large chain: gltB; glutamate synthase (NADPH) small chain: K8F61_04265.
2-Oxoglutarate <=> Succinyl-CoA. 2-Oxoglutarate + CoA + NAD+ <=> Succinyl-CoA + CO2 + NADH + H+ (R08549, EC 1.2.1.105). Catalysed by dihydrolipoyl dehydrogenase: lpdA; multifunctional 2-oxoglutarate metabolism enzyme: K8F61_07675.
4-Aminobutanoate <=> Succinate semialdehyde. 4-Aminobutanoate + 2-Oxoglutarate <=> Succinate semialdehyde + L-Glutamate (R01648, EC 2.6.1.19). Catalysed by 4-aminobutyrate aminotransferase / (S)-3-amino-2-methylpropionate transaminase / 5-aminovalerate transaminase: gabT.
L-Glutamate <=> L-Glutamyl-tRNA(Glu). tRNA(Glu) + L-Glutamate + ATP <=> L-Glutamyl-tRNA(Glu) + Diphosphate + AMP (R05578, EC 6.1.1.17). Catalysed by glutamyl-tRNA synthetase: gltX (K8F61_06490).
L-Glutamyl-tRNA(Glu) <=> (S)-4-Amino-5-oxopentanoate. L-Glutamyl-tRNA(Glu) + NADPH + H+ <=> (S)-4-Amino-5-oxopentanoate + tRNA(Glu) + NADP+ (R04109, EC 1.2.1.70). Catalysed by glutamyl-tRNA reductase: K8F61_15185.
